Pathway: D-Amino acid metabolism - Bacillus mycoides KBAB4
KEGG pathway bwe00470
Organism: Bacillus mycoides KBAB4 (Prokaryotes > Bacteria > Bacilli > Bacillus)
The steps and any description are KEGG's general ones. This genome's genes are matched to them by orthology.
Class: Metabolism > Metabolism of other amino acids

[Reactions]
  D-Ornithine <=> 5-Amino-2-oxopentanoic acid. D-Ornithine + 2-Oxo acid <=> 5-Amino-2-oxopentanoic acid + D-Amino acid (R02459, EC 2.6.1.21). Catalysed by D-alanine transaminase: BcerKBAB4_5026, BcerKBAB4_2079.
  D-Arginine <=> 5-Guanidino-2-oxopentanoate. D-Arginine + 2-Oxo acid <=> 5-Guanidino-2-oxopentanoate + D-Amino acid (R02924, EC 2.6.1.21). Catalysed by D-alanine transaminase: BcerKBAB4_5026, BcerKBAB4_2079.
  L-Arginine <=> D-Arginine (R00567, EC 5.1.1.10). Catalysed by amino-acid racemase: BcerKBAB4_4583, BcerKBAB4_2048.
  L-Alanine <=> D-Alanine (R00401, EC 5.1.1.1). Catalysed by alanine racemase: BcerKBAB4_0230, BcerKBAB4_2170, BcerKBAB4_1931.
  D-Alanine <=> Pyruvate. D-Alanine + 2-Oxoglutarate <=> Pyruvate + D-Glutamate (R01148, EC 2.6.1.21). Catalysed by D-alanine transaminase: BcerKBAB4_5026, BcerKBAB4_2079.
  D-Alanine => D-Alanyl-D-alanine. ATP + 2 D-Alanine <=> ADP + Orthophosphate + D-Alanyl-D-alanine (R01150, EC 6.3.2.4). Catalysed by D-alanine-D-alanine ligase: BcerKBAB4_0223, BcerKBAB4_2524.
  D-Alanine <=> Pyruvate. D-Amino acid + Pyruvate <=> 2-Oxo acid + D-Alanine (R01344, EC 2.6.1.21). Catalysed by D-alanine transaminase: BcerKBAB4_5026, BcerKBAB4_2079.
  D-Alanine => O-D-Alanyl-poly(ribitol phosphate). ATP + D-Alanine + Poly(ribitol phosphate) <=> AMP + Diphosphate + O-D-Alanyl-poly(ribitol phosphate) (R02718, EC 6.1.1.13). Catalysed by D-alanine--poly(phosphoribitol) ligase subunit 1: BcerKBAB4_1294; D-alanine--poly(phosphoribitol) ligase subunit 2: BcerKBAB4_1292.
  L-Aspartate <=> D-Aspartate (R00491, EC 5.1.1.13). Catalysed by aspartate racemase: BcerKBAB4_2501.
  L-Glutamine <=> D-Glutamine (R00579, EC 5.1.1.10). Catalysed by amino-acid racemase: BcerKBAB4_4583, BcerKBAB4_2048.
  D-Glutamine => D-Glutamate. D-Glutamine + H2O <=> D-Glutamate + Ammonia (R01579, EC 3.5.1.2). Catalysed by glutaminase: BcerKBAB4_0416; phosphoribosylformylglycinamidine synthase subunit PurQ / glutaminase: BcerKBAB4_0274.
  D-Glutamate => UDP-N-acetylmuramoyl-L-alanyl-D-glutamate. ATP + UDP-N-acetylmuramoyl-L-alanine + D-Glutamate <=> ADP + Orthophosphate + UDP-N-acetylmuramoyl-L-alanyl-D-glutamate (R02783, EC 6.3.2.9). Catalysed by UDP-N-acetylmuramoylalanine--D-glutamate ligase: BcerKBAB4_3739.
  N-Acetyl-D-glutamate <=> N-Acetyl-L-glutamate (R13097, EC 5.1.1.25). Catalysed by L-Ala-D/L-Glu epimerase / N-acetyl-D-glutamate racemase: BcerKBAB4_2652.
  L-Glutamate <=> D-Glutamate (R00260, EC 5.1.1.3). Catalysed by glutamate racemase: BcerKBAB4_4328.
  L-Serine <=> D-Serine (R00589, EC 5.1.1.10). Catalysed by amino-acid racemase: BcerKBAB4_4583, BcerKBAB4_2048.
  D-Serine <=> Pyruvate. D-Serine <=> Pyruvate + Ammonia (R00221, EC 4.3.1.18). Catalysed by D-serine dehydratase: BcerKBAB4_1650.
  L-Ornithine <=> D-Ornithine (R00672, EC 5.1.1.10). Catalysed by amino-acid racemase: BcerKBAB4_4583, BcerKBAB4_2048.
  D-Phenylalanine <=> Phenylpyruvate. D-Phenylalanine + 2-Oxoglutarate <=> Phenylpyruvate + D-Glutamate (R01582, EC 2.6.1.21). Catalysed by D-alanine transaminase: BcerKBAB4_5026, BcerKBAB4_2079.
  L-Cysteine <=> D-Cysteine (R00903, EC 5.1.1.10). Catalysed by amino-acid racemase: BcerKBAB4_4583, BcerKBAB4_2048.
  D-Cysteine => Pyruvate. D-Cysteine + H2O <=> Hydrogen sulfide + Ammonia + Pyruvate (R01874, EC 4.4.1.15). Catalysed by D-cysteine desulfhydrase: BcerKBAB4_2951.
  L-Proline <=> D-Proline (R01255, EC 5.1.1.4). Catalysed by proline racemase: BcerKBAB4_2637, BcerKBAB4_0800.
  LL-2,6-Diaminoheptanedioate <=> meso-2,6-Diaminoheptanedioate (R02735, EC 5.1.1.7). Catalysed by diaminopimelate epimerase: BcerKBAB4_4756.
  meso-2,6-Diaminoheptanedioate => L-Lysine. meso-2,6-Diaminoheptanedioate <=> L-Lysine + CO2 (R00451, EC 4.1.1.20). Catalysed by diaminopimelate decarboxylase: BcerKBAB4_1342.
  L-Lysine <=> D-Lysine (R00460, EC 5.1.1.10). Catalysed by amino-acid racemase: BcerKBAB4_4583, BcerKBAB4_2048.
  D-Lysine => 6-Amino-2-oxohexanoate. D-Lysine + 2-Oxo acid <=> 6-Amino-2-oxohexanoate + D-Amino acid (R02851, EC 2.6.1.21). Catalysed by D-alanine transaminase: BcerKBAB4_5026, BcerKBAB4_2079.

[Compounds on the reference map, across all species]
Pyruvate; L-Glutamate; 2-Oxoglutarate; Oxaloacetate; Glycine; L-Alanine; L-Lysine; L-Aspartate; L-Arginine; L-Glutamine; L-Serine; L-Methionine; L-Ornithine; L-Phenylalanine; Acetaldehyde; L-Cysteine; D-Alanine; Putrescine; L-Histidine; L-Proline; Phenylpyruvate; L-Threonine; D-Glutamate; D-Aspartate; 5-Aminopentanoate; 2,5-Dioxopentanoate; D-Ornithine; N-Acetyl-L-glutamate; LL-2,6-Diaminoheptanedioate; meso-2,6-Diaminoheptanedioate; UDP-N-acetylmuramoyl-L-alanyl-D-glutamate; D-Lysine; D-Serine; D-Proline; D-Arginine; D-Cysteine; D-Glutamine; D-Threonine; D-Methionine; D-Alanyl-D-alanine; 5-Amino-2-oxopentanoic acid; Hydroxyproline; 4-Methylthio-2-oxobutanoic acid; Bacitracin; Cadaverine; D-Lombricine; 5-Oxo-D-proline; D-Phenylalanine; N-Phospho-D-lombricine; 6-Amino-2-oxohexanoate; 2-Amino-4-oxopentanoic acid; cis-4-Hydroxy-D-proline; 1-Pyrroline-2-carboxylate; 5-Guanidino-2-oxopentanoate; 5-D-Glutamyl-D-glutamyl-peptide; (2R,4S)-2,4-Diaminopentanoate; O-D-Alanyl-poly(ribitol phosphate); 1-Pyrroline-4-hydroxy-2-carboxylate; D-Alanyl-alanyl-poly(glycerolphosphate); (2R,5S)-2,5-Diaminohexanoate; N-Acetyl-D-phenylalanine; 2-Amino-5-oxohexanoate; Linatine; 2-Oxo-4-hydroxy-5-aminovalerate; Pyrrole-2-carboxylate; D-Histidine; Staphylopine; (2S)-2-Amino-4-{[(1R)-1-carboxy-2-(1H-imidazol-4-yl)ethyl]amino}butanoate; N-Acetyl-D-glutamate

[Related pathways]
  Glycolysis / Gluconeogenesis; Citrate cycle (TCA cycle); Alanine, aspartate and glutamate metabolism; Glycine, serine and threonine metabolism; Cysteine and methionine metabolism; Lysine biosynthesis; Lysine degradation; Arginine and proline metabolism; Histidine metabolism; Phenylalanine metabolism; Peptidoglycan biosynthesis; Pyruvate metabolism
